A KEGG organism pathway
Organism: Chryseobacterium indologenes (Prokaryotes > Bacteria > Bacteroidota > Chryseobacterium) (part 3 of 7)
Genes are placed on KEGG's reference pathway by orthology. The organism may not use every step.

Reaction sequence 29
(3) UDP-2-acetamido-2,6-dideoxy-beta-L-lyxo-4-hexulose <=> UDP-2-acetamido-2,6-dideoxy-beta-L-talose. UDP-2-acetamido-2,6-dideoxy-beta-L-lyxo-4-hexulose + NADPH + H+ <=> UDP-2-acetamido-2,6-dideoxy-beta-L-talose + NADP+ (R12552, EC 1.1.1.367). Catalysed by UDP-2-acetamido-2,6-beta-L-arabino-hexul-4-ose reductase: CEQ15_13470.
(4) UDP-2-acetamido-2,6-dideoxy-beta-L-talose <=> UDP-N-acetyl-beta-L-fucosamine (R10676, EC 5.1.3.28). Catalysed by UDP-N-acetyl-L-fucosamine synthase: CEQ15_13460.

Reaction sequence 30
(1) L-Ornithine <=> L-Glutamate 5-semialdehyde. L-Ornithine + 2-Oxoglutarate <=> L-Glutamate 5-semialdehyde + L-Glutamate (R00667, EC 2.6.1.13). Catalysed by ornithine--oxo-acid transaminase: rocD (CEQ15_16075).
(2) L-Glutamate 5-semialdehyde <=> (S)-1-Pyrroline-5-carboxylate. L-Glutamate 5-semialdehyde <=> (S)-1-Pyrroline-5-carboxylate + H2O (R03314). Non-enzymatic.
(3) (S)-1-Pyrroline-5-carboxylate <=> L-Proline. L-Proline + NAD+ <=> (S)-1-Pyrroline-5-carboxylate + NADH + H+ (R01248, EC 1.5.1.2). Catalysed by pyrroline-5-carboxylate reductase: CEQ15_14450. Alternatively: L-Proline + NADP+ <=> (S)-1-Pyrroline-5-carboxylate + NADPH + H+ (R01251, EC 1.5.1.2). Catalysed by pyrroline-5-carboxylate reductase: CEQ15_14450.
(4) L-Proline <=> (S)-1-Pyrroline-5-carboxylate. L-Proline + Quinone <=> (S)-1-Pyrroline-5-carboxylate + Hydroquinone (R01253, EC 1.5.5.2). Catalysed by proline dehydrogenase: CEQ15_07535.

Reaction sequence 31
(1) 5-(2-Hydroxyethyl)-4-methylthiazole <=> 4-Methyl-5-(2-phosphooxyethyl)thiazole. ATP + 5-(2-Hydroxyethyl)-4-methylthiazole <=> ADP + 4-Methyl-5-(2-phosphooxyethyl)thiazole (R04448, EC 2.7.1.50). Catalysed by hydroxyethylthiazole kinase: CEQ15_23010.
(2) New starting compound: 4-Amino-5-hydroxymethyl-2-methylpyrimidine <=> 4-Amino-2-methyl-5-(phosphooxymethyl)pyrimidine. ATP + 4-Amino-5-hydroxymethyl-2-methylpyrimidine <=> ADP + 4-Amino-2-methyl-5-(phosphooxymethyl)pyrimidine (R03471, EC 2.7.1.49). Catalysed by hydroxymethylpyrimidine/phosphomethylpyrimidine kinase: thiD (CEQ15_23000).
(3) 4-Amino-2-methyl-5-(phosphooxymethyl)pyrimidine <=> 4-Amino-5-hydroxymethyl-2-methylpyrimidine diphosphate. ATP + 4-Amino-2-methyl-5-(phosphooxymethyl)pyrimidine <=> ADP + 4-Amino-5-hydroxymethyl-2-methylpyrimidine diphosphate (R04509, EC 2.7.4.7). Catalysed by hydroxymethylpyrimidine/phosphomethylpyrimidine kinase: thiD.
(4) 4-Amino-5-hydroxymethyl-2-methylpyrimidine diphosphate + 4-Methyl-5-(2-phosphooxyethyl)thiazole <=> Thiamin monophosphate. 4-Amino-5-hydroxymethyl-2-methylpyrimidine diphosphate + 4-Methyl-5-(2-phosphooxyethyl)thiazole <=> Diphosphate + Thiamin monophosphate (R03223, EC 2.5.1.3). Catalysed by thiamine-phosphate pyrophosphorylase: CEQ15_16920, CEQ15_16925.

Reaction sequence 32
(1) Dimethylallyl diphosphate + Isopentenyl diphosphate <=> Geranyl diphosphate. Dimethylallyl diphosphate + Isopentenyl diphosphate <=> Diphosphate + Geranyl diphosphate (R01658, EC 2.5.1.1). Catalysed by geranylgeranyl diphosphate synthase, type II: CEQ15_00600.
(2) Geranyl diphosphate + Isopentenyl diphosphate <=> trans,trans-Farnesyl diphosphate. Geranyl diphosphate + Isopentenyl diphosphate <=> Diphosphate + trans,trans-Farnesyl diphosphate (R02003, EC 2.5.1.10). Catalysed by geranylgeranyl diphosphate synthase, type II: CEQ15_00600.
(3) trans,trans-Farnesyl diphosphate + Isopentenyl diphosphate <=> Geranylgeranyl diphosphate. trans,trans-Farnesyl diphosphate + Isopentenyl diphosphate <=> Diphosphate + Geranylgeranyl diphosphate (R02061, EC 2.5.1.29). Catalysed by geranylgeranyl diphosphate synthase, type II: CEQ15_00600.

Reaction sequence 33
(1) Phosphatidate <=> CDP-diacylglycerol. CTP + Phosphatidate <=> Diphosphate + CDP-diacylglycerol (R01799, EC 2.7.7.41). Catalysed by phosphatidate cytidylyltransferase: CEQ15_19470.
(2) CDP-diacylglycerol <=> Phosphatidylserine. CDP-diacylglycerol + L-Serine <=> CMP + Phosphatidylserine (R01800, EC 2.7.8.8). Catalysed by CDP-diacylglycerol---serine O-phosphatidyltransferase: CEQ15_13965.
(3) Phosphatidylserine <=> Phosphatidylethanolamine. Phosphatidylserine <=> Phosphatidylethanolamine + CO2 (R02055, EC 4.1.1.65). Catalysed by phosphatidylserine decarboxylase: CEQ15_06875, CEQ15_19475.

Reaction sequence 34 (genes listed for only part of it)
(1) D-Glucose 1-phosphate <=> UDP-glucose. Reaction R00289. No gene is listed for this step.
(2) UDP-glucose <=> Amylose. Reaction R00292. No gene is listed for this step.
(3) From the substrate of step 1: D-Glucose 1-phosphate <=> ADP-glucose. ATP + D-Glucose 1-phosphate <=> Diphosphate + ADP-glucose (R00948, EC 2.7.7.27). Catalysed by glucose-1-phosphate adenylyltransferase: CEQ15_07835.
(4) ADP-glucose <=> Amylose. ADP-glucose + Amylose <=> ADP + Amylose (R02421, EC 2.4.1.21). Catalysed by starch synthase: CEQ15_07845, CEQ15_22550.
(5) Amylose <=> Starch (R02110, EC 2.4.1.18). Catalysed by 1,4-alpha-glucan branching enzyme: CEQ15_07850.

Reaction sequence 35
(1) L-Serine <=> O-Acetyl-L-serine. L-Serine + Acetyl-CoA <=> O-Acetyl-L-serine + CoA (R00586, EC 2.3.1.30). Catalysed by serine O-acetyltransferase: CEQ15_02820, CEQ15_05605, CEQ15_06965, CEQ15_19740.
(2) O-Acetyl-L-serine + Hydrogen sulfide <=> L-Cysteine. O-Acetyl-L-serine + Hydrogen sulfide <=> L-Cysteine + Acetate (R00897, EC 2.5.1.47). Catalysed by cysteine synthase: cysK (CEQ15_06960).

Reaction sequence 36
(1) L-Serine + L-Homocysteine <=> L-Cystathionine. L-Serine + L-Homocysteine <=> L-Cystathionine + H2O (R01290, EC 4.2.1.22). Catalysed by cystathionine beta-synthase: CEQ15_07295, CEQ15_12625.
(2) L-Cystathionine <=> L-Cysteine. L-Cystathionine + H2O <=> L-Cysteine + Ammonia + 2-Oxobutanoate (R01001, EC 4.4.1.1). Catalysed by cystathionine gamma-lyase: CEQ15_12940.

Reaction sequence 37 (genes listed for only part of it)
(1) Octanoyl-[acp] <=> [Lipoyl-carrier protein E2]-N6-octanoyl-L-lysine. Reaction R12427. No gene is listed for this step.
(2) [Lipoyl-carrier protein E2]-N6-octanoyl-L-lysine <=> Enzyme N6-(dihydrolipoyl)lysine. [Lipoyl-carrier protein E2]-N6-octanoyl-L-lysine + [Fe-S] cluster scaffold protein carrying a [4Fe-4S]2+ cluster + 2 S-Adenosyl-L-methionine + 2 Reduced [2Fe-2S] ferredoxin + 8 H+ <=> Enzyme N6-(dihydrolipoyl)lysine + [Fe-S] cluster scaffold protein + 2 Hydrogen sulfide + 4 Fe2+ + 2 L-Methionine + 2 5'-Deoxyadenosine + 2 Oxidized [2Fe-2S] ferredoxin (R12423, EC 2.8.1.8). Catalysed by lipoyl synthase: lipA (CEQ15_00860).
(3) From the substrate of step 1: Octanoyl-[acp] <=> [Glycine cleavage system H]-N6-octanoyl-L-lysine. Reaction R12428. No gene is listed for this step.
(4) [Glycine cleavage system H]-N6-octanoyl-L-lysine <=> Dihydrolipoylprotein. [Glycine cleavage system H]-N6-octanoyl-L-lysine + [Fe-S] cluster scaffold protein carrying a [4Fe-4S]2+ cluster + 2 S-Adenosyl-L-methionine + 2 Reduced [2Fe-2S] ferredoxin + 8 H+ <=> Dihydrolipoylprotein + [Fe-S] cluster scaffold protein + 2 Hydrogen sulfide + 4 Fe2+ + 2 L-Methionine + 2 5'-Deoxyadenosine + 2 Oxidized [2Fe-2S] ferredoxin (R12424, EC 2.8.1.8). Catalysed by lipoyl synthase: lipA.

Reaction sequence 38
(1) UDP-glucose <=> UDP-glucuronate. UDP-glucose + H2O + 2 NAD+ <=> UDP-glucuronate + 2 NADH + 2 H+ (R00286, EC 1.1.1.22). Catalysed by UDPglucose 6-dehydrogenase: CEQ15_19915.
(2) UDP-glucuronate <=> UDP-D-galacturonate (R01385, EC 5.1.3.6). Catalysed by UDP-glucuronate 4-epimerase: CEQ15_17580.

Reaction sequence 39
(1) L-Glutamate <=> L-Glutamyl-tRNA(Glu). tRNA(Glu) + L-Glutamate + ATP <=> L-Glutamyl-tRNA(Glu) + Diphosphate + AMP (R05578, EC 6.1.1.24). Catalysed by nondiscriminating glutamyl-tRNA synthetase: CEQ15_16105.
(2) L-Glutamyl-tRNA(Glu) <=> (S)-4-Amino-5-oxopentanoate. L-Glutamyl-tRNA(Glu) + NADPH + H+ <=> (S)-4-Amino-5-oxopentanoate + tRNA(Glu) + NADP+ (R04109, EC 1.2.1.70). Catalysed by glutamyl-tRNA reductase: hemA (CEQ15_19030).
(3) (S)-4-Amino-5-oxopentanoate <=> 5-Aminolevulinate. 5-Aminolevulinate <=> (S)-4-Amino-5-oxopentanoate (R02272, EC 5.4.3.8). Catalysed by glutamate-1-semialdehyde 2,1-aminomutase: hemL (CEQ15_12770).
(4) 5-Aminolevulinate <=> Porphobilinogen. 2 5-Aminolevulinate <=> Porphobilinogen + 2 H2O (R00036, EC 4.2.1.24). Catalysed by porphobilinogen synthase: CEQ15_13330.
(5) Porphobilinogen <=> Hydroxymethylbilane. 4 Porphobilinogen + H2O <=> Hydroxymethylbilane + 4 Ammonia (R00084, EC 2.5.1.61). Catalysed by hydroxymethylbilane synthase: CEQ15_19025.
(6) Hydroxymethylbilane <=> Uroporphyrinogen III. Hydroxymethylbilane <=> Uroporphyrinogen III + H2O (R03165, EC 4.2.1.75). Catalysed by uroporphyrinogen-III synthase: CEQ15_19020, CEQ15_19420.
(7) Uroporphyrinogen III <=> Coproporphyrinogen III. Uroporphyrinogen III <=> Coproporphyrinogen III + 4 CO2 (R03197, EC 4.1.1.37). Catalysed by uroporphyrinogen decarboxylase: hemE (CEQ15_19015).
(8) Coproporphyrinogen III <=> Protoporphyrinogen IX. Coproporphyrinogen III + 2 S-Adenosyl-L-methionine <=> Protoporphyrinogen IX + 2 CO2 + 2 L-Methionine + 2 5'-Deoxyadenosine (R06895, EC 1.3.98.3). Catalysed by oxygen-independent coproporphyrinogen III oxidase: hemN (CEQ15_03180).
(9) Protoporphyrinogen IX <=> Protoporphyrin. Protoporphyrinogen IX + 3 Acceptor <=> Protoporphyrin + 3 Reduced acceptor (R12605, EC 1.3.99.-). Catalysed by protoporphyrinogen IX oxidase: CEQ15_02040.
(10) Protoporphyrin <=> Heme. Protoporphyrin + Fe2+ <=> Heme + 2 H+ (R00310, EC 4.98.1.1). Catalysed by protoporphyrin/coproporphyrin ferrochelatase: CEQ15_08630, CEQ15_14580.

Reaction sequence 40 (genes listed for only part of it)
(1) L-Aspartate <=> 4-Phospho-L-aspartate. Reaction R00480 (CEQ15_12485, CEQ15_14675, CEQ15_20740), as in step 1 of reaction sequence 14.
(2) 4-Phospho-L-aspartate <=> L-Aspartate 4-semialdehyde. Reaction R02291 (CEQ15_19580), as in step 2 of reaction sequence 14.
(3) L-Aspartate 4-semialdehyde <=> (2S,4S)-4-Hydroxy-2,3,4,5-tetrahydrodipicolinate. L-Aspartate 4-semialdehyde + Pyruvate <=> (2S,4S)-4-Hydroxy-2,3,4,5-tetrahydrodipicolinate + H2O (R10147, EC 4.3.3.7). Catalysed by 4-hydroxy-tetrahydrodipicolinate synthase: CEQ15_06365, CEQ15_22405.
(4) (2S,4S)-4-Hydroxy-2,3,4,5-tetrahydrodipicolinate <=> 2,3,4,5-Tetrahydrodipicolinate. 2,3,4,5-Tetrahydrodipicolinate + NAD+ + H2O <=> (2S,4S)-4-Hydroxy-2,3,4,5-tetrahydrodipicolinate + NADH + H+ (R04198, EC 1.17.1.8). Catalysed by 4-hydroxy-tetrahydrodipicolinate reductase: dapB (CEQ15_00695), dapB (CEQ15_10515), CEQ15_19505. Alternatively: 2,3,4,5-Tetrahydrodipicolinate + NADP+ + H2O <=> (2S,4S)-4-Hydroxy-2,3,4,5-tetrahydrodipicolinate + NADPH + H+ (R04199, EC 1.17.1.8). Catalysed by 4-hydroxy-tetrahydrodipicolinate reductase: dapB, CEQ15_19505.
(5) 2,3,4,5-Tetrahydrodipicolinate <=> N-Succinyl-2-L-amino-6-oxoheptanedioate. Succinyl-CoA + 2,3,4,5-Tetrahydrodipicolinate + H2O <=> CoA + N-Succinyl-2-L-amino-6-oxoheptanedioate (R04365, EC 2.3.1.117). Catalysed by 2,3,4,5-tetrahydropyridine-2,6-dicarboxylate N-succinyltransferase: CEQ15_05915.
(6) N-Succinyl-2-L-amino-6-oxoheptanedioate <=> N-Succinyl-LL-2,6-diaminoheptanedioate. N-Succinyl-LL-2,6-diaminoheptanedioate + 2-Oxoglutarate <=> N-Succinyl-2-L-amino-6-oxoheptanedioate + L-Glutamate (R04475, EC 2.6.1.17). Catalysed by acetylornithine/N-succinyldiaminopimelate aminotransferase: CEQ15_03325, CEQ15_13930.
(7) N-Succinyl-LL-2,6-diaminoheptanedioate <=> LL-2,6-Diaminoheptanedioate. Reaction R02734. No gene is listed for this step.
(8) LL-2,6-Diaminoheptanedioate <=> meso-2,6-Diaminoheptanedioate (R02735, EC 5.1.1.7). Catalysed by diaminopimelate epimerase: CEQ15_03155.
(9) meso-2,6-Diaminoheptanedioate <=> L-Lysine. meso-2,6-Diaminoheptanedioate <=> L-Lysine + CO2 (R00451, EC 4.1.1.20). Catalysed by diaminopimelate decarboxylase: lysA (CEQ15_17355).

Reaction sequence 41 (genes listed for only part of it)
(1) L-Aspartate <=> 4-Phospho-L-aspartate. Reaction R00480 (CEQ15_12485, CEQ15_14675, CEQ15_20740), as in step 1 of reaction sequence 14.
(2) 4-Phospho-L-aspartate <=> L-Aspartate 4-semialdehyde. Reaction R02291 (CEQ15_19580), as in step 2 of reaction sequence 14.
(3) L-Aspartate 4-semialdehyde <=> L-Homoserine. Reaction R01773 (CEQ15_14675, CEQ15_20740), as in step 3 of reaction sequence 14. Alternatively: Reaction R01775 (CEQ15_14675, CEQ15_20740), as in step 3 of reaction sequence 14.
(4) L-Homoserine <=> O-Succinyl-L-homoserine. Succinyl-CoA + L-Homoserine <=> CoA + O-Succinyl-L-homoserine (R01777, EC 2.3.1.46). Catalysed by homoserine O-acetyltransferase/O-succinyltransferase: CEQ15_20735.
(5) O-Succinyl-L-homoserine <=> L-Cystathionine. Reaction R03260. No gene is listed for this step.
(6) From the product of step 3: L-Homoserine <=> O-Phospho-L-homoserine. Reaction R01771 (CEQ15_14680), as in step 4 of reaction sequence 14.
(7) O-Phospho-L-homoserine <=> L-Cystathionine. Reaction R13363. No gene is listed for this step.
(8) L-Cystathionine <=> L-Homocysteine. L-Cystathionine + H2O <=> L-Homocysteine + Ammonia + Pyruvate (R01286, EC 4.4.1.13). Catalysed by cysteine-S-conjugate beta-lyase: CEQ15_10605.
(9) L-Homocysteine <=> L-Methionine. 5-Methyltetrahydrofolate + L-Homocysteine <=> Tetrahydrofolate + L-Methionine (R00946, EC 2.1.1.13). Catalysed by 5-methyltetrahydrofolate--homocysteine methyltransferase: CEQ15_20750, metH (CEQ15_20760). Alternatively: 5-Methyltetrahydropteroyltri-L-glutamate + L-Homocysteine <=> Tetrahydropteroyltri-L-glutamate + L-Methionine (R04405, EC 2.1.1.14). Catalysed by 5-methyltetrahydropteroyltriglutamate--homocysteine methyltransferase: CEQ15_08015.

Reaction sequence 42 (genes listed for only part of it)
(1) GTP <=> 2,5-Diamino-6-(5-phospho-D-ribosylamino)pyrimidin-4(3H)-one. GTP + 4 H2O <=> Formate + 2,5-Diamino-6-(5-phospho-D-ribosylamino)pyrimidin-4(3H)-one + 2 Orthophosphate (R00425, EC 3.5.4.25). Catalysed by GTP cyclohydrolase II: ribA (CEQ15_10440), ribA (CEQ15_21055); 3,4-dihydroxy 2-butanone 4-phosphate synthase / GTP cyclohydrolase II: ribB (CEQ15_14540).
(2) 2,5-Diamino-6-(5-phospho-D-ribosylamino)pyrimidin-4(3H)-one <=> 5-Amino-6-(5'-phosphoribosylamino)uracil. 2,5-Diamino-6-(5-phospho-D-ribosylamino)pyrimidin-4(3H)-one + H2O <=> 5-Amino-6-(5'-phosphoribosylamino)uracil + Ammonia (R03459, EC 3.5.4.26). Catalysed by diaminohydroxyphosphoribosylaminopyrimidine deaminase / 5-amino-6-(5-phosphoribosylamino)uracil reductase: ribD (CEQ15_21930).
(3) 5-Amino-6-(5'-phosphoribosylamino)uracil <=> 5-Amino-6-(5'-phospho-D-ribitylamino)uracil. 5-Amino-6-(5'-phospho-D-ribitylamino)uracil + NADP+ <=> 5-Amino-6-(5'-phosphoribosylamino)uracil + NADPH + H+ (R03458, EC 1.1.1.193). Catalysed by diaminohydroxyphosphoribosylaminopyrimidine deaminase / 5-amino-6-(5-phosphoribosylamino)uracil reductase: ribD.
(4) 5-Amino-6-(5'-phospho-D-ribitylamino)uracil <=> 5-Amino-6-(1-D-ribitylamino)uracil. Reaction R07280. No gene is listed for this step.
(5) New starting compound: D-Ribulose 5-phosphate <=> L-3,4-Dihydroxybutan-2-one 4-phosphate. D-Ribulose 5-phosphate <=> L-3,4-Dihydroxybutan-2-one 4-phosphate + Formate (R07281, EC 4.1.99.12). Catalysed by 3,4-dihydroxy 2-butanone 4-phosphate synthase: ribB (CEQ15_15325); 3,4-dihydroxy 2-butanone 4-phosphate synthase / GTP cyclohydrolase II: ribB.
(6) 5-Amino-6-(1-D-ribitylamino)uracil + L-3,4-Dihydroxybutan-2-one 4-phosphate <=> 6,7-Dimethyl-8-(D-ribityl)lumazine. 5-Amino-6-(1-D-ribitylamino)uracil + L-3,4-Dihydroxybutan-2-one 4-phosphate <=> 6,7-Dimethyl-8-(D-ribityl)lumazine + 2 H2O + Orthophosphate (R04457, EC 2.5.1.78). Catalysed by 6,7-dimethyl-8-ribityllumazine synthase: CEQ15_18900.
(7) 6,7-Dimethyl-8-(D-ribityl)lumazine <=> Riboflavin. 2 6,7-Dimethyl-8-(D-ribityl)lumazine <=> Riboflavin + 5-Amino-6-(1-D-ribitylamino)uracil (R00066, EC 2.5.1.9). Catalysed by riboflavin synthase: CEQ15_16040.
(8) Riboflavin <=> FMN. ATP + Riboflavin <=> ADP + FMN (R00549, EC 2.7.1.26). Catalysed by riboflavin kinase / FMN adenylyltransferase: CEQ15_07335.
(9) FMN <=> FAD. ATP + FMN <=> Diphosphate + FAD (R00161, EC 2.7.7.2). Catalysed by riboflavin kinase / FMN adenylyltransferase: CEQ15_07335.

Reaction sequence 43 (genes listed for only part of it)
(1) UDP-N-acetyl-alpha-D-glucosamine <=> UDP-3-O-(3-hydroxytetradecanoyl)-N-acetylglucosamine. (3R)-3-Hydroxytetradecanoyl-[acyl-carrier protein] + UDP-N-acetyl-alpha-D-glucosamine <=> Acyl-carrier protein + UDP-3-O-(3-hydroxytetradecanoyl)-N-acetylglucosamine (R04567, EC 2.3.1.129). Catalysed by UDP-N-acetylglucosamine acyltransferase: CEQ15_13375.
(2) UDP-3-O-(3-hydroxytetradecanoyl)-N-acetylglucosamine <=> UDP-3-O-(3-hydroxytetradecanoyl)-D-glucosamine. UDP-3-O-(3-hydroxytetradecanoyl)-N-acetylglucosamine + H2O <=> UDP-3-O-(3-hydroxytetradecanoyl)-D-glucosamine + Acetate (R04587, EC 3.5.1.108). Catalysed by UDP-3-O-[3-hydroxymyristoyl] N-acetylglucosamine deacetylase / 3-hydroxyacyl-[acyl-carrier-protein] dehydratase: CEQ15_13380.
(3) UDP-3-O-(3-hydroxytetradecanoyl)-D-glucosamine <=> UDP-2,3-bis(3-hydroxytetradecanoyl)glucosamine. UDP-3-O-(3-hydroxytetradecanoyl)-D-glucosamine + (3R)-3-Hydroxytetradecanoyl-[acyl-carrier protein] <=> UDP-2,3-bis(3-hydroxytetradecanoyl)glucosamine + Acyl-carrier protein (R04550, EC 2.3.1.191). Catalysed by UDP-3-O-[3-hydroxymyristoyl] glucosamine N-acyltransferase: CEQ15_13365, lpxD (CEQ15_13385).
(4) UDP-2,3-bis(3-hydroxytetradecanoyl)glucosamine <=> Lipid X. UDP-2,3-bis(3-hydroxytetradecanoyl)glucosamine + H2O <=> UMP + Lipid X (R04549, EC 3.6.1.54). Catalysed by UDP-2,3-diacylglucosamine hydrolase: CEQ15_14105.
(5) UDP-2,3-bis(3-hydroxytetradecanoyl)glucosamine + Lipid X <=> Lipid A disaccharide. UDP-2,3-bis(3-hydroxytetradecanoyl)glucosamine + Lipid X <=> UDP + Lipid A disaccharide (R04606, EC 2.4.1.182). Catalysed by lipid-A-disaccharide synthase: CEQ15_15795.
(6) Lipid A disaccharide <=> 2,3,2'3'-Tetrakis(3-hydroxytetradecanoyl)-D-glucosaminyl-1,6-beta-D-glucosamine 1,4'-bisphosphate. ATP + Lipid A disaccharide <=> ADP + 2,3,2'3'-Tetrakis(3-hydroxytetradecanoyl)-D-glucosaminyl-1,6-beta-D-glucosamine 1,4'-bisphosphate (R04657, EC 2.7.1.130). Catalysed by tetraacyldisaccharide 4'-kinase: lpxK (CEQ15_15370).
(7) 2,3,2'3'-Tetrakis(3-hydroxytetradecanoyl)-D-glucosaminyl-1,6-beta-D-glucosamine 1,4'-bisphosphate <=> 3-Deoxy-D-manno-octulosonyl-lipid IV(A). 2,3,2'3'-Tetrakis(3-hydroxytetradecanoyl)-D-glucosaminyl-1,6-beta-D-glucosamine 1,4'-bisphosphate + CMP-3-deoxy-D-manno-octulosonate <=> 3-Deoxy-D-manno-octulosonyl-lipid IV(A) + CMP (R04658, EC 2.4.99.12). Catalysed by 3-deoxy-D-manno-octulosonic-acid transferase: CEQ15_15965.
(8) 3-Deoxy-D-manno-octulosonyl-lipid IV(A) <=> KDO2-lipid IVA. 3-Deoxy-D-manno-octulosonyl-lipid IV(A) + CMP-3-deoxy-D-manno-octulosonate <=> KDO2-lipid IVA + CMP (R05074, EC 2.4.99.13). Catalysed by 3-deoxy-D-manno-octulosonic-acid transferase: CEQ15_15965.
(9) KDO2-lipid IVA <=> Lauroyl-KDO2-lipid IV(A). Reaction R05146. No gene is listed for this step.
(10) Lauroyl-KDO2-lipid IV(A) <=> KDO2-lipid A. Reaction R05075. No gene is listed for this step.

Reaction sequence 44 (genes listed for only part of it)
(1) Chorismate <=> Isochorismate (R01717, EC 5.4.4.2). Catalysed by isochorismate synthase: CEQ15_12345.
(2) Isochorismate <=> 2-Succinyl-5-enolpyruvyl-6-hydroxy-3-cyclohexene-1-carboxylate. Isochorismate + 2-Oxoglutarate <=> 2-Succinyl-5-enolpyruvyl-6-hydroxy-3-cyclohexene-1-carboxylate + CO2 (R08165, EC 2.2.1.9). Catalysed by 2-succinyl-5-enolpyruvyl-6-hydroxy-3-cyclohexene-1-carboxylate synthase: menD (CEQ15_17530).
(3) 2-Succinyl-5-enolpyruvyl-6-hydroxy-3-cyclohexene-1-carboxylate <=> (1R,6R)-6-Hydroxy-2-succinylcyclohexa-2,4-diene-1-carboxylate. Reaction R08166. No gene is listed for this step.
(4) (1R,6R)-6-Hydroxy-2-succinylcyclohexa-2,4-diene-1-carboxylate <=> 2-Succinylbenzoate. 2-Succinylbenzoate + H2O <=> (1R,6R)-6-Hydroxy-2-succinylcyclohexa-2,4-diene-1-carboxylate (R04031, EC 4.2.1.113). Catalysed by o-succinylbenzoate synthase: CEQ15_12475.
(5) 2-Succinylbenzoate <=> 2-Succinylbenzoyl-CoA. ATP + 2-Succinylbenzoate + CoA <=> AMP + Diphosphate + 2-Succinylbenzoyl-CoA (R04030, EC 6.2.1.26). Catalysed by o-succinylbenzoate---CoA ligase: CEQ15_14990.
(6) 2-Succinylbenzoyl-CoA <=> 1,4-Dihydroxy-2-naphthoyl-CoA. 2-Succinylbenzoyl-CoA <=> 1,4-Dihydroxy-2-naphthoyl-CoA + H2O (R07263, EC 4.1.3.36). Catalysed by naphthoate synthase: CEQ15_07440.
(7) 1,4-Dihydroxy-2-naphthoyl-CoA <=> 1,4-Dihydroxy-2-naphthoate. 1,4-Dihydroxy-2-naphthoyl-CoA + H2O <=> 1,4-Dihydroxy-2-naphthoate + CoA (R07262, EC 3.1.2.28). Catalysed by 1,4-dihydroxy-2-naphthoyl-CoA hydrolase: CEQ15_12340.
(8) 1,4-Dihydroxy-2-naphthoate + all-trans-Polyprenyl diphosphate <=> Demethylmenaquinol. all-trans-Polyprenyl diphosphate + 1,4-Dihydroxy-2-naphthoate <=> Demethylmenaquinol + Diphosphate + CO2 (R10757, EC 2.5.1.74). Catalysed by 1,4-dihydroxy-2-naphthoate polyprenyltransferase: menA (CEQ15_07435).
(9) Demethylmenaquinol <=> Menaquinol. Demethylmenaquinol + S-Adenosyl-L-methionine <=> Menaquinol + S-Adenosyl-L-homocysteine (R09736, EC 2.1.1.163). Catalysed by demethylmenaquinone methyltransferase / 2-methoxy-6-polyprenyl-1,4-benzoquinol methylase: CEQ15_02325.

Reaction sequence 45 (genes listed for only part of it)
(1) Malonyl-[acyl-carrier protein] <=> Malonyl-[acp] methyl ester. Reaction R09543. No gene is listed for this step.
(2) Malonyl-[acp] methyl ester <=> 3-Ketoglutaryl-[acp] methyl ester. Malonyl-[acp] methyl ester + Malonyl-[acyl-carrier protein] <=> 3-Ketoglutaryl-[acp] methyl ester + CO2 + Acyl-carrier protein (R10115, EC 2.3.1.179, 2.3.1.41). Catalysed by 3-oxoacyl-[acyl-carrier-protein] synthase I: CEQ15_16695; 3-oxoacyl-[acyl-carrier-protein] synthase II: fabF, CEQ15_16605.
(3) 3-Ketoglutaryl-[acp] methyl ester <=> 3-Hydroxyglutaryl-[acp] methyl ester. 3-Ketoglutaryl-[acp] methyl ester + NADPH + H+ <=> 3-Hydroxyglutaryl-[acp] methyl ester + NADP+ (R10116, EC 1.1.1.100). Catalysed by 3-oxoacyl-[acyl-carrier protein] reductase: CEQ15_04000, CEQ15_16700, fabG.
(4) 3-Hydroxyglutaryl-[acp] methyl ester <=> Enoylglutaryl-[acp] methyl ester. 3-Hydroxyglutaryl-[acp] methyl ester <=> Enoylglutaryl-[acp] methyl ester + H2O (R10117, EC 4.2.1.59). Catalysed by 3-hydroxyacyl-[acyl-carrier-protein] dehydratase: CEQ15_16630.
(5) Enoylglutaryl-[acp] methyl ester <=> Glutaryl-[acp] methyl ester. Enoylglutaryl-[acp] methyl ester + NADPH + H+ <=> Glutaryl-[acp] methyl ester + NADP+ (R10118, EC 1.3.1.10). Catalysed by enoyl-[acyl-carrier protein] reductase I: CEQ15_04985.
(6) Glutaryl-[acp] methyl ester <=> 3-Ketopimeloyl-[acp] methyl ester. Glutaryl-[acp] methyl ester + Malonyl-[acyl-carrier protein] <=> 3-Ketopimeloyl-[acp] methyl ester + CO2 + Acyl-carrier protein (R10119, EC 2.3.1.179, 2.3.1.41). Catalysed by 3-oxoacyl-[acyl-carrier-protein] synthase I: CEQ15_16695; 3-oxoacyl-[acyl-carrier-protein] synthase II: fabF, CEQ15_16605.
(7) 3-Ketopimeloyl-[acp] methyl ester <=> 3-Hydroxypimeloyl-[acp] methyl ester. 3-Ketopimeloyl-[acp] methyl ester + NADPH + H+ <=> 3-Hydroxypimeloyl-[acp] methyl ester + NADP+ (R10120, EC 1.1.1.100). Catalysed by 3-oxoacyl-[acyl-carrier protein] reductase: CEQ15_04000, CEQ15_16700, fabG.
(8) 3-Hydroxypimeloyl-[acp] methyl ester <=> Enoylpimeloyl-[acp] methyl ester. 3-Hydroxypimeloyl-[acp] methyl ester <=> Enoylpimeloyl-[acp] methyl ester + H2O (R10121, EC 4.2.1.59). Catalysed by 3-hydroxyacyl-[acyl-carrier-protein] dehydratase: CEQ15_16630.
(9) Enoylpimeloyl-[acp] methyl ester <=> Pimeloyl-[acyl-carrier protein] methyl ester. Enoylpimeloyl-[acp] methyl ester + NADPH + H+ <=> Pimeloyl-[acyl-carrier protein] methyl ester + NADP+ (R10122, EC 1.3.1.10). Catalysed by enoyl-[acyl-carrier protein] reductase I: CEQ15_04985.
(10) Pimeloyl-[acyl-carrier protein] methyl ester <=> Pimeloyl-[acyl-carrier protein]. Reaction R09725. No gene is listed for this step.

Reaction sequence 46 (genes listed for only part of it)
(1) Phenylacetic acid <=> Phenylacetyl-CoA. ATP + Phenylacetic acid + CoA <=> AMP + Diphosphate + Phenylacetyl-CoA (R02539, EC 6.2.1.30). Catalysed by phenylacetate-CoA ligase: CEQ15_16730, CEQ15_21190.
(2) Phenylacetyl-CoA <=> 2-(1,2-Epoxy-1,2-dihydrophenyl)acetyl-CoA. Phenylacetyl-CoA + Oxygen + NADPH + H+ <=> 2-(1,2-Epoxy-1,2-dihydrophenyl)acetyl-CoA + H2O + NADP+ (R09838, EC 1.14.13.149). Catalysed by ring-1,2-phenylacetyl-CoA epoxidase subunit PaaC: paaI (CEQ15_21210); ring-1,2-phenylacetyl-CoA epoxidase subunit PaaD: paaJ (CEQ15_21215); ring-1,2-phenylacetyl-CoA epoxidase subunit PaaE: CEQ15_05495, CEQ15_21195.
(3) 2-(1,2-Epoxy-1,2-dihydrophenyl)acetyl-CoA <=> 2-Oxepin-2(3H)-ylideneacetyl-CoA (R09837, EC 5.3.3.18). Catalysed by 2-(1,2-epoxy-1,2-dihydrophenyl)acetyl-CoA isomerase: CEQ15_21225.
(4) 2-Oxepin-2(3H)-ylideneacetyl-CoA <=> 3-Oxo-5,6-dehydrosuberyl-CoA semialdehyde. 2-Oxepin-2(3H)-ylideneacetyl-CoA + H2O <=> 3-Oxo-5,6-dehydrosuberyl-CoA semialdehyde (R09836, EC 3.3.2.12). Catalysed by oxepin-CoA hydrolase / 3-oxo-5,6-dehydrosuberyl-CoA semialdehyde dehydrogenase: CEQ15_21265.
(5) 3-Oxo-5,6-dehydrosuberyl-CoA semialdehyde <=> 3-Oxo-5,6-dehydrosuberyl-CoA. 3-Oxo-5,6-dehydrosuberyl-CoA semialdehyde + NADP+ + H2O <=> 3-Oxo-5,6-dehydrosuberyl-CoA + NADPH + H+ (R09820, EC 1.2.1.91). Catalysed by oxepin-CoA hydrolase / 3-oxo-5,6-dehydrosuberyl-CoA semialdehyde dehydrogenase: CEQ15_21265.
(6) 3-Oxo-5,6-dehydrosuberyl-CoA <=> 5-Carboxy-2-pentenoyl-CoA. 3-Oxo-5,6-dehydrosuberyl-CoA + CoA <=> 5-Carboxy-2-pentenoyl-CoA + Acetyl-CoA (R09839, EC 2.3.1.223). Catalysed by 2-(1,2-epoxy-1,2-dihydrophenyl)acetyl-CoA isomerase: CEQ15_21225.
(7) 5-Carboxy-2-pentenoyl-CoA <=> (3S)-3-Hydroxyadipyl-CoA. Reaction R06942. No gene is listed for this step.
(8) (3S)-3-Hydroxyadipyl-CoA <=> 3-Oxoadipyl-CoA. (3S)-3-Hydroxyadipyl-CoA + NAD+ <=> 3-Oxoadipyl-CoA + NADH + H+ (R06941, EC 1.1.1.157). Catalysed by 3-hydroxybutyryl-CoA dehydrogenase: CEQ15_09025, CEQ15_09870, CEQ15_21230.
(9) 3-Oxoadipyl-CoA <=> Succinyl-CoA. Succinyl-CoA + Acetyl-CoA <=> CoA + 3-Oxoadipyl-CoA (R00829, EC 2.3.1.16). Catalysed by acetyl-CoA acyltransferase: CEQ15_05460.

Reaction sequence 47 (genes listed for only part of it)
(1) Sulfur-carrier protein <=> Adenylyl-[sulfur-carrier protein]. Reaction R07459. No gene is listed for this step.
(2) Adenylyl-[sulfur-carrier protein] <=> Thiocarboxy-[sulfur-carrier protein]. Reaction R07461. No gene is listed for this step.
(3) New starting compound: L-Tyrosine <=> Iminoglycine. L-Tyrosine + S-Adenosyl-L-methionine + Reduced acceptor <=> Iminoglycine + 4-Cresol + 5'-Deoxyadenosine + L-Methionine + Acceptor (R10246, EC 4.1.99.19). Catalysed by 2-iminoacetate synthase: thiH (CEQ15_16910).
(4) 1-Deoxy-D-xylulose 5-phosphate + Iminoglycine + Thiocarboxy-[sulfur-carrier protein] <=> 2-[(2R,5Z)-2-Carboxy-4-methylthiazol-5(2H)-ylidene]ethyl phosphate. 1-Deoxy-D-xylulose 5-phosphate + Iminoglycine + Thiocarboxy-[sulfur-carrier protein] <=> 2-[(2R,5Z)-2-Carboxy-4-methylthiazol-5(2H)-ylidene]ethyl phosphate + Sulfur-carrier protein + 2 H2O (R10247, EC 2.8.1.10). Catalysed by thiazole synthase: CEQ15_16915.
(5) 2-[(2R,5Z)-2-Carboxy-4-methylthiazol-5(2H)-ylidene]ethyl phosphate <=> 2-(2-Carboxy-4-methylthiazol-5-yl)ethyl phosphate. Reaction R09977. No gene is listed for this step.
(6) New starting compound: Aminoimidazole ribotide <=> 4-Amino-2-methyl-5-(phosphooxymethyl)pyrimidine. Aminoimidazole ribotide + S-Adenosyl-L-methionine <=> 4-Amino-2-methyl-5-(phosphooxymethyl)pyrimidine + 5'-Deoxyadenosine + L-Methionine + Formate + CO (R03472, EC 4.1.99.17). Catalysed by phosphomethylpyrimidine synthase: CEQ15_16930.
(7) 4-Amino-2-methyl-5-(phosphooxymethyl)pyrimidine <=> 4-Amino-5-hydroxymethyl-2-methylpyrimidine diphosphate. Reaction R04509 (thiD), as in step 3 of reaction sequence 31.

Name of this pathway: Metabolic pathways - Chryseobacterium indologenes
KEGG pathway cio01100
